De Novo Triacylglycerol Biosynthesis TG(i-20:0/10:0/i-12:0) (SMP0147500, PW149169)

Organism: Mus musculus
Category: Metabolite Pathway / Metabolic
Propagated by homology from PW040759

Summary:
A triglyceride (TG, triacylglycerol, TAG, or triacylglyceride) is an ester derived from glycerol and three fatty acids. Triglycerides are the main constituents of body fat in humans and other animals, as well as vegetable fat. They are also present in the blood to enable the bidirectional transference of adipose fat and blood glucose from the liver, and are a major component of human skin oils. (Wikipedia) De novo biosynthesis of triglycerides is also known as the phosphatidic acid pathway, and it is mainly associated with the liver and adipose tissue. All membrane-localized enzymes are coloured dark green in the image. First, dihydroxyacetone phosphate (or glycerone phosphate) from glycolysis is used by the cytosolic enzyme glycerol-3-phosphate dehydrogenase [NAD(+)] to synthesize sn-glycerol 3-phosphate. Second, the mitochondrial outer membrane enzyme glycerol-3-phosphate acyltransferase esterifies an acyl-group to the sn-1 position of sn-glycerol 3-phosphate to form 1-acyl-sn-glycerol 3-phosphate (lysophosphatidic acid or LPA). The next three steps are localized to the endoplasmic reticulum membrane. The enzyme 1-acyl-sn-glycerol-3-phosphate acyltransferase converts LPA into phosphatidic acid (1,2-diacyl-sn-glycerol 3-phosphate) by esterifying an acyl-group to the sn-2 position of the glycerol backbone. Next, magnesium-dependent phosphatidate phosphatase catalyzes the conversion of phosphatidic acid into diacylglycerol. Last, the enzyme diacylglycerol O-acyltransferase synthesizes triacylglycerol from diacylglycerol and a fatty acyl-CoA.

Reactions among these elements:
1. Dihydroxyacetone phosphate + NADH => Glycerol 3-phosphate + NAD; catalysed by Glycerol-3-phosphate dehydrogenase [NAD(+)], cytoplasmic (Gpd1)
2. Isoeicosanoyl-CoA + Glycerol 3-phosphate => Coenzyme A + LysoPA(i-20:0/0:0); catalysed by Glycerol-3-phosphate acyltransferase (Gpam)
3. LysoPA(i-20:0/0:0) + Decanoyl-CoA => Coenzyme A + PA(i-20:0/10:0); catalysed by 1-Acyl-sn-glycerol-3-phosphate acyltransferase
4. PA(i-20:0/10:0) + Water => DG(i-20:0/10:0/0:0) + Phosphate; catalysed by Phosphatidate phosphatase
5. DG(i-20:0/10:0/0:0) + Isododecanoyl-CoA => TG(i-20:0/10:0/i-12:0) + Coenzyme A; catalysed by Diacylglycerol O-acyltransferase

Proteins:
Glycerol-3-phosphate dehydrogenase [NAD(+)], cytoplasmic (Gpd1, P13707)

Metabolites:
Coenzyme A; Decanoyl-CoA; DG(i-20:0/10:0/0:0); Dihydroxyacetone phosphate; Glycerol 3-phosphate; Hydrogen Ion; Isododecanoyl-CoA; Isoeicosanoyl-CoA; LysoPA(i-20:0/0:0); NAD; NADH; PA(i-20:0/10:0); Phosphate; TG(i-20:0/10:0/i-12:0); Water

References:
PMID 3027100, PMID 3755721, PMID 3015943, PMID 1721057, PMID 16682971, PMID 16141072, PMID 9299423, PMID 14656967, PMID 15367102, PMID 11792863, PMID 11138012, PMID 9789033